RNA degradation in Saccharomyces cerevisiae S288C
Subsystem of yeast801 (daiki-ida/FastKnock), a genome-scale metabolic model of Saccharomyces cerevisiae S288C. It holds 3 reactions and 4 genes.

reaction | equation | compartment | EC | gene rule | PMID
r_0366: enolase | 2-phospho-D-glyceric acid <=> H2O + phosphoenolpyruvate | cytoplasm | 4.2.1.11 | ENO1 or ENO2 | 7520111
r_0886: phosphofructokinase | ATP + D-fructose 6-phosphate => ADP + D-fructose 1,6-bisphosphate + H+ | cytoplasm | 2.7.1.11 | PFK2 or (PFK1 and PFK2) | 3007939
r_0887: phosphofructokinase (s7p) | ATP + sedoheptulose 7-phosphate => ADP + H+ + sedoheptulose 1,7-bisphosphate | cytoplasm | 2.7.1.11 | PFK2 or (PFK1 and PFK2) | -